EMBL GEMs Gordonia terrae 3612: Oxidative Phosphorylation
Organism: Gordonia terrae 3612
20 reactions and 39 genes.
The model file names no subsystems; reactions are grouped by the subsystem or pathway that their identifiers have in BiGG, VMH, KEGG or MetaCyc, so a group may be only a fragment of its pathway.

reaction | equation | compartment | EC | gene rule | PMID
CA2abc: Calcium transport via ABC system | ATP [cytosol] + H2O [cytosol] + Calcium [extracellular space] => ADP [cytosol] + Calcium [cytosol] + H+ [cytosol] + Phosphate [cytosol] | several | 3.6.3.8 | BCM27_RS09335 | -
CYTBD: Cytochrome oxidase bd (ubiquinol-8: 2 protons) | 2 H+ [cytosol] + 0.5 O2 [cytosol] + Ubiquinol-8 [cytosol] => H2O [cytosol] + Ubiquinone-8 [cytosol] + 2 H+ [extracellular space] | several | - | cydC and cydD and cydB and BCM27_RS05280 | -
FDH2: Formate dehydrogenase (quinone-8: 2 protons) | Formate [cytosol] + 3 H+ [cytosol] + Ubiquinone-8 [cytosol] => CO2 [cytosol] + Ubiquinol-8 [cytosol] + 2 H+ [extracellular space] | several | 1.2.2.1 | BCM27_RS10490 | -
GLCDpp: Glucose dehydrogenase (ubiquinone-8 as acceptor) (periplasm) | Ubiquinone-8 [cytosol] + D-Glucose [periplasm] + H2O [periplasm] => Ubiquinol-8 [cytosol] + D-Gluconate [periplasm] + H+ [periplasm] | several | - | WP_004021438.1 or BCM27_RS18790 | -
L_LACD2: L-Lactate dehydrogenase (ubiquinone) | L-Lactate + Ubiquinone-8 => Pyruvate + Ubiquinol-8 | cytosol | 1.1.2.3 | BCM27_RS02595 or BCM27_RS08430 | -
POX: Pyruvate oxidase | H2O + Pyruvate + Ubiquinone-8 => Acetate + CO2 + Ubiquinol-8 | cytosol | - | poxB | -
NADH5: NADH dehydrogenase (ubiquinone-8 ) | H+ + Nicotinamide adenine dinucleotide - reduced + Ubiquinone-8 => Nicotinamide adenine dinucleotide + Ubiquinol-8 | cytosol | - | BCM27_RS13950 or BCM27_RS09415 | -
NADH9: NADH dehydrogenase (demethylmenaquinone-8 & 0 protons) | 2-Demethylmenaquinone 8 + H+ + Nicotinamide adenine dinucleotide - reduced => 2-Demethylmenaquinol 8 + Nicotinamide adenine dinucleotide | cytosol | - | BCM27_RS13950 or BCM27_RS09415 | -
NADPHQR2: NADPH Quinone Reductase (Ubiquinone-8) | H+ + Nicotinamide adenine dinucleotide phosphate - reduced + Ubiquinone-8 => Nicotinamide adenine dinucleotide phosphate + Ubiquinol-8 | cytosol | - | BCM27_RS12235 | -
NADTRHD: NAD transhydrogenase | Nicotinamide adenine dinucleotide + Nicotinamide adenine dinucleotide phosphate - reduced => Nicotinamide adenine dinucleotide - reduced + Nicotinamide adenine dinucleotide phosphate | cytosol | 1.6.1.3 | BCM27_RS23635 and BCM27_RS04685 and BCM27_RS04680 | -
NO3R1: Nitrate reductase (Ubiquinol-8) | 2 H+ [cytosol] + Nitrate [cytosol] + Ubiquinol-8 [cytosol] => H2O [cytosol] + Nitrite [cytosol] + Ubiquinone-8 [cytosol] + 2 H+ [extracellular space] | several | - | narH and narJ and narI and BCM27_RS18800 | -
NTRIR2x: Nitrite Reductase (NADH) | 5 H+ + 3 Nicotinamide adenine dinucleotide - reduced + Nitrite => 2 H2O + 3 Nicotinamide adenine dinucleotide + Ammonium | cytosol | 1.7.1.4 | (BCM27_RS07495 and nirB) or (BCM27_RS16215 and nirD and nirB) | -
QRr | H+ + Nicotinamide adenine dinucleotide phosphate - reduced + Ubiquinone => Nicotinamide adenine dinucleotide phosphate + Ubiquinol | cytosol | - | BCM27_RS01850 | -
TRDR: Thioredoxin reductase (NADPH) | H+ + Nicotinamide adenine dinucleotide phosphate - reduced + Oxidized thioredoxin => Nicotinamide adenine dinucleotide phosphate + Reduced thioredoxin | cytosol | 1.8.1.9 | trxB or trxA or BCM27_RS03920 or BCM27_RS18225 or WP_033203573.1 | -
CYO1a | 2 H+ [cytosol] + 2 Ferricytochrome c [cytosol] + Ubiquinol [cytosol] => 2 H+ [extracellular space] + 2 Ferrocytochrome c C42H53FeN8O6S2 [cytosol] + Ubiquinone [cytosol] | several | - | qcrC and qcrA and qcrB | -
CYO1b | 0.5 O2 + 2 Ferrocytochrome c C42H53FeN8O6S2 => H2O + 2 Ferricytochrome c | cytosol | - | ctaD and BCM27_RS12230 and ctaC and ctaE | -
L_LACD3: L-Lactate dehydrogenase (menaquinone) | L-Lactate + Menaquinone 8 => Menaquinol 8 + Pyruvate | cytosol | 1.1.2.3 | BCM27_RS02595 or BCM27_RS08430 | -
NO3R2: Nitrate reductase (Menaquinol-8) | 2 H+ [cytosol] + Menaquinol 8 [cytosol] + Nitrate [cytosol] => H2O [cytosol] + Menaquinone 8 [cytosol] + Nitrite [cytosol] + 2 H+ [extracellular space] | several | - | narH and narJ and narI and BCM27_RS18800 | -
NADH10: NADH dehydrogenase (menaquinone-8 & 0 protons) | H+ + Menaquinone 8 + Nicotinamide adenine dinucleotide - reduced => Menaquinol 8 + Nicotinamide adenine dinucleotide | cytosol | - | wrbA or BCM27_RS13950 or BCM27_RS09415 | -
NADPHQR3: NADPH Quinone Reductase (Menaquinone-8) | H+ + Menaquinone 8 + Nicotinamide adenine dinucleotide phosphate - reduced => Menaquinol 8 + Nicotinamide adenine dinucleotide phosphate | cytosol | - | wrbA | -

Genes: BCM27_RS09335, qcrC, qcrA, qcrB, ctaD, BCM27_RS12230, ctaC, ctaE, cydC, cydD, cydB, BCM27_RS05280, BCM27_RS10490, WP_004021438.1, BCM27_RS18790, BCM27_RS02595, BCM27_RS08430, wrbA, BCM27_RS13950, BCM27_RS09415, BCM27_RS12235, BCM27_RS23635, BCM27_RS04685, BCM27_RS04680, narH, narJ, narI, BCM27_RS18800, BCM27_RS07495, nirB, BCM27_RS16215, nirD, poxB, BCM27_RS01850, trxB, trxA, BCM27_RS03920, BCM27_RS18225, WP_033203573.1